One subsystem of 487514.18 (emmamglass/ProbioticsAndWomensHealth), a genome-scale metabolic model of Mycobacterium kyorinense: 15 reactions and 34 genes.
The model file names no subsystems; reactions are grouped by the subsystem or pathway that their identifiers have in BiGG, VMH, KEGG or MetaCyc, so a group may be only a fragment of its pathway.
Identifiers like cee:CENDO_03475 are KEGG genes, often of other species, which seem to stand in for this genome's matching genes.

1. 2-Amino-3-carboxymuconate semialdehyde carboxy-lyase, EC 4.1.1.45
   2-Amino-3-carboxymuconate semialdehyde + H+ -> 2-Aminomuconate semialdehyde + CO2  (cytosol)
   Genes: cee:CENDO_03475 or sti:Sthe_0108 or sld:T261_7860 or sphd:HY78_17170 or mih:BJP65_09785 or mcht:MCHIJ_22530

2. Indole Acetamide Hydrolase, EC 3.5.1.4
   Indole-3-acetamide + H2O -> NH3 + Indoleacetate  (cytosol)
   Genes: mxe:MYXE_32820 or mnv:MNVI_08360 or mnv:MNVI_04450 or mxe:MYXE_19060 or lagg:B0E33_10030 or mxe:MYXE_09750

3. Indole-3-acetaldehyde:NAD+ oxidoreductase, EC 1.2.1.3
   Indoleacetaldehyde + H2O + NAD <-> Indoleacetate + NADH + 2 H+  (cytosol)
   Genes: myv:G155_01255 or mxe:MYXE_37550 or mdu:MDUV_09510 or myo:OEM_15090 or mxe:MYXE_47590 or mchi:AN480_09790 or mkn:MKAN_09825 or mxe:MYXE_06920 or bxe:Bxe_A0172 or mjl:Mjls_4776 or mnv:MNVI_19690 or mmi:MMAR_4322

4. Hydorogen-peroxide:hydrogen-peroxide oxidoreductase, EC 1.11.1.21, 1.11.1.6
   2 3-Hydroxyanthranilate + 4 O2 -> 2 O2- + Cinnavalininate + 2 H2O2 + 2 H+  (cytosol)
   Genes: rsa:RSal33209_0845 or mnv:MNVI_42000 or mnv:MNVI_27730 or sge:DWG14_01693

5. Tryptamine:Oxygen Oxidoreductase(Deaminating), EC 1.4.3.22, 1.4.3.4, 1.4.3.6
   Tryptamine + H2O + O2 -> NH3 + H2O2 + Indoleacetaldehyde  (cytosol)
   Genes: nod:FOH10_20470 or mnv:MNVI_29050

6. Indolepyruvate Decarboxylase, EC 4.1.1.43, 4.1.1.74
   Indolepyruvate + H+ <-> CO2 + Indoleacetaldehyde  (cytosol)
   Genes: ngv:CDO52_11105

7. Serotonin Oxidase, EC 1.4.3.4
   Serotonin + H2O + O2 -> NH3 + H2O2 + 5-Hydroxyindoleacetaldehyde  (cytosol)
   Genes: nod:FOH10_20470 or mnv:MNVI_29050

8. 5-Hydroxyindoleacetaldehyde:NAD+ oxidoreductase, EC 1.2.1.3
   5-Hydroxyindoleacetaldehyde + H2O + NAD <-> 5-Hydroxyindoleacetate + NADH + 2 H+  (cytosol)
   Genes: myv:G155_01255 or mxe:MYXE_37550 or mdu:MDUV_09510 or myo:OEM_15090 or mxe:MYXE_47590 or mchi:AN480_09790 or mkn:MKAN_09825 or mxe:MYXE_06920 or bxe:Bxe_A0172 or mjl:Mjls_4776 or mnv:MNVI_19690 or mmi:MMAR_4322

9. 3-Hydroxykynurenamine:Oxygen Oxidoreductase(Deaminating)(Flavin-Containing), EC 1.4.3.4
   3-Hydroxykynurenamine + O2 -> Quinoline-4,8-diol + NH3 + H2O2  (cytosol)
   Genes: nod:FOH10_20470 or mnv:MNVI_29050

10. 5-Hydroxykynurenamine:Oxygen Oxidoreductase(Deaminating)(Flavin-Containing), EC 1.4.3.4
   5-Hydroxykynurenamine + O2 -> Quinoline-4,6-diol + NH3 + H2O2  (cytosol)
   Genes: nod:FOH10_20470 or mnv:MNVI_29050

11. Arylformamidase, EC 3.5.1.9
   N-Formylkynurenine + H2O <-> L-Kynurenine + Formate + H+  (cytosol)
   Genes: boj:CBF45_12455

12. Aryl-formylamine amidohydrolase, EC 3.5.1.9
   5-Hydroxy-N-formylkynurenine + H2O <-> 5-Hydroxykynurenine + Formate + H+  (cytosol)
   Genes: boj:CBF45_12455

13. N-Formylanthranilate amidohydrolase, EC 3.5.1.9
   Formylanthranilate + H2O <-> Formate + H+ + Anthranilate  (cytosol)
   Genes: boj:CBF45_12455

14. 2-Aminomuconate Aminohydrolase, EC 3.5.99.5
   o-Aminomuconate + H2O -> 4-Oxalocrotonate + NH3  (cytosol)
   Genes: sufl:FIL70_14010

15. 2-Oxoadipate Dehydrogenase Complex, EC 1.2.4.2, 1.8.1.4, 2.3.1.61
   NAD + CoA + 2-Oxoadipate <-> NADH + CO2 + Glutaryl-CoA  (cytosol)
   Genes: bsd:BLASA_3982

Subsystem: Tryptophan metabolism